Viral life cycle - HIV-1 - Anaeromyxobacter sp. K
KEGG pathway ank03250
Organism: Anaeromyxobacter sp. K (Prokaryotes > Bacteria > Myxococcota > Anaeromyxobacter)
The steps and any description are KEGG's general ones. This genome's genes are matched to them by orthology.
Only part of this genome's gene assignments is listed here.
Class: Genetic Information Processing > Information processing in viruses

Genes:
* AnaeK_2206: Peptidylprolyl isomerase [K03767; EC 5.2.1.8]
* AnaeK_2207: peptidyl-prolyl cis-trans isomerase cyclophilin type [K03767; EC 5.2.1.8]
* AnaeK_3669: peptidyl-prolyl cis-trans isomerase cyclophilin type [K03767; EC 5.2.1.8]
